A KEGG organism pathway
Organism: Bdellovibrio bacteriovorus HD100 (Prokaryotes > Bacteria > Bdellovibrionota > Bdellovibrio)
Derived from the reference map by orthology, which does not show that the pathway is active here.

[Reactions]
  1-Hydroxymethylnaphthalene => 1-Naphthaldehyde. 1-Hydroxymethylnaphthalene + NAD+ <=> 1-Naphthaldehyde + NADH + H+ (R06917, EC 1.1.1.1). Catalysed by S-(hydroxymethyl)glutathione dehydrogenase / alcohol dehydrogenase: adhC (Bd0898); alcohol dehydrogenase, propanol-preferring: adh (Bd2813).
  (2-Naphthyl)methanol => 2-Naphthaldehyde. (2-Naphthyl)methanol + NAD+ <=> 2-Naphthaldehyde + NADH + H+ (R06927, EC 1.1.1.1). Catalysed by S-(hydroxymethyl)glutathione dehydrogenase / alcohol dehydrogenase: adhC; alcohol dehydrogenase, propanol-preferring: adh.

The pathway described above: Naphthalene degradation - Bdellovibrio bacteriovorus HD100
KEGG pathway bba00626
Class: Metabolism > Xenobiotics biodegradation and metabolism
